AGORA2 Acinetobacter haemolyticus TG19599: Reactions with no subsystem
Organism: Acinetobacter haemolyticus TG19599
23 reactions and 14 genes.

1. ATP synthase (four protons for one ATP), periplasmatic (ATPS4pp)
   ADP [cytosol] + 4 H+ [periplasm] + phosphate [cytosol] -> ATP [cytosol] + H2O [cytosol] + 3 H+ [cytosol]

2. cytochrome oxidase bd (ubiquinol-8: 2 protons), periplasmatic (CYTBDpp)
   2 H+ [cytosol] + 0.5 O2 [cytosol] + Ubiquinol-8 [cytosol] -> H2O [cytosol] + 2 H+ [periplasm] + Ubiquinone-8 [cytosol]

3. FMNH2-dependent monooxygenase (FDMO), EC 1.14.14.5
   Reduced FMN + Isethionic acid + O2 -> FMN + glycolaldehyde + H2O + H+ + Sulfite  (cytosol)
   Genes: B793_RS0107810 or WP_005085878.1
   MetaNetX MNXR82815

4. FMNH2-dependent monooxygenase (methanesulfonate) (FDMO2), EC 1.14.14.34, 1.14.14.5, 1.14.14.
   Reduced FMN + methanesulfonate + O2 -> formaldehyde + FMN + H2O + H+ + Sulfite  (cytosol)
   Genes: WP_005085878.1 or B793_RS0107810
   MetaNetX MNXR82816

5. FMNH2-dependent monooxygenase (ethanesulfonate) (FDMO3)
   ethanesulfonate + Reduced FMN + O2 -> Acetaldehyde + FMN + H2O + H+ + Sulfite  (cytosol)
   Genes: WP_005085878.1 or B793_RS0107810
   MetaNetX MNXR82817

6. FMNH2-dependent monooxygenase (butanesulfonate) (FDMO4), EC 1.14.14.5
   butanesulfonate + Reduced FMN + O2 -> Butanal + FMN + H2O + H+ + Sulfite  (cytosol)
   Genes: B793_RS0107810 or WP_005085878.1
   MetaNetX MNXR82818

7. FMN-dependent monooxygenase (hexanesulfonate) (FDMO5)
   Reduced FMN + hexanesulfonate + O2 -> FMN + H2O + H+ + hexanal + Sulfite  (cytosol)
   Genes: B793_RS0107810 or WP_005085878.1
   MetaNetX MNXR94327

8. FMNH2-dependent monooxygenase (sulfoacetate) (FDMO6)
   Reduced FMN + O2 + sulfoacetate -> FMN + glyoxylate + H2O + H+ + Sulfite  (cytosol)
   Genes: B793_RS0107810 or WP_005085878.1
   MetaNetX MNXR82820

9. Fe2 NAD oxidoreductase (FE2DH)
   2 Fe2+ + H+ + NAD+ <-> 2 Fe3+ + NADH  (cytosol)
   Genes: B793_RS0115455
   MetaNetX MNXR7459

10. bio1
   0.0030965 10-Formyltetrahydrofolate + 0.0030965 2-Demethylmenaquinone 8 + 0.0030965 5-Methyltetrahydrofolate + 0.0030965 acyl carrier protein + 0.025011 Peptidoglycan polymer (n subunits) + 0.0030965 Adenosylcobalamin + 0.42793 L-alanine + 0.0030965 S-Adenosyl-L-methionine + 0.2467 L-arginine + 0.20083 L-asparagine + 0.20083 L-aspartate + 40.1102 ATP + 0.0030965 calcium(2+) + 0.0030965 Chloride + 0.010648 cardiolipin (tetraoctadecanoyl, n-C18:0) + 0.010648 cardiolipin (14-methyl-hexadecanoyl, anteiso-C17) + 0.010648 cardiolipin (15-methyl-hexadecanoyl, iso-C17) + 0.0030965 CoA + 0.0030965 Co2+ + 0.025011 core oligosaccharide lipid A + 0.084104 CTP + 0.0030965 Cu2+ + 0.076147 L-cysteine + 0.019387 dATP + 0.012658 dCTP + 0.012658 dGTP + DNA replication + 0.02504 dTDP-L-rhamnose + 0.019387 dTTP + 0.0030965 FAD + 0.0030965 Fe2+ + 0.0030965 Fe3+ + 0.21909 L-glutamine + 0.21909 L-glutamate + 0.50987 Glycine + 0.0030965 Reduced glutathione + 0.13541 GTP + 35.5403 H2O + 0.079264 L-histidine + 0.2418 L-isoleucine + 0.0030965 potassium + 0.02504 KDO(2)-lipid IV(A) with laurate + 0.37539 L-leucine + 0.28544 L-lysine + 0.1278 L-methionine + 0.0030965 magnesium + 0.0030965 Mn2+ + 0.0030965 Menaquinone 8 + 0.0030965 NAD+ + 0.0030965 NADP+ + 0.010648 phosphatidylethanolamine (dioctadecanoyl, n-C18:0) + 0.010648 Phosphatidylethanolamine (14-methyl-hexadecanoyl, anteiso-C17) + 0.010648 Phosphatidylethanolamine (15-methyl-hexadecanoyl, iso-C17) + 0.010648 Phosphatidylglycerol (dioctadecanoyl, n-C18:0) + 0.010648 Phosphatidylglycerol (14-methyl-hexadecanoyl, anteiso-C17) + 0.010648 Phosphatidylglycerol (15-methyl-hexadecanoyl, iso-C17) + 0.15452 L-phenylalanine + 0.0030965 Protoheme + 0.18435 L-proline + Protein biosynthesis + 0.0030965 Putrescine + 0.0030965 Pyridoxal 5-phosphate + 0.0030965 Ubiquinone-8 + 0.0030965 Riboflavin + RNA transcription + 0.17946 L-serine + 0.0030965 Siroheme + 0.0030965 sulfate + 0.0030965 Spermidine + 0.0030965 5,6,7,8-Tetrahydrofolate + 0.0030965 Thiamine diphosphate + 0.21107 L-threonine + 0.047202 L-tryptophan + 0.12068 L-tyrosine + 0.025011 Undecaprenyl diphosphate + 0.090832 UTP + 0.35223 L-valine + 0.0030965 Zinc -> 0.025011 Peptidoglycan polymer (n-1 subunits) + 40 ADP + 0.0030965 apoprotein + Produced biomass + 0.0030965 Cobinamide + 0.0030965 5,6-Dimethylbenzimidazole + 40 H+ + 39.9969 phosphate + 0.48461 Diphosphate  (cytosol)

11. flavin reductase (NAD) (FLVRx), EC 1.5.1.36, 1.5.1.41
   H+ + NADH + Riboflavin -> NAD+ + Reduced riboflavin  (cytosol)
   Genes: B793_RS0106275
   MetaNetX MNXR82867

12. ferredoxin oxidoreductase (FRDOr), EC 1.18.1.2
   Reduced ferredoxin + NADP+ <-> Oxidized ferredoxin + H+ + NADPH  (cytosol)
   Genes: B793_RS0111625 or DS737_RS09445 or B793_RS0102195 or WP_005081347.1
   MetaNetX MNXR2293

13. hydrogenase (ubiquinone-8: 2 protons), periplasmatic (HYD1pp)
   Hydrogen [cytosol] + 2 H+ [cytosol] + Ubiquinone-8 [cytosol] -> 2 H+ [periplasm] + Ubiquinol-8 [cytosol]

14. NADH dehydrogenase (ubiquinone-8 ) (NADH5), EC 1.6.5.3
   H+ + NADH + Ubiquinone-8 -> NAD+ + Ubiquinol-8  (cytosol)
   Genes: B793_RS0109860
   MetaNetX MNXR83430

15. NADH dehydrogenase (ubiquinone-8 & 3.5 protons), periplasmatic (NADH6pp)
   4.5 H+ [cytosol] + NADH [cytosol] + Ubiquinone-8 [cytosol] -> 3.5 H+ [periplasm] + NAD+ [cytosol] + Ubiquinol-8 [cytosol]

16. NADH dehydrogenase (demethylmenaquinone-8 & 0 protons) (NADH9), EC 1.6.5.3
   2-Demethylmenaquinone 8 + H+ + NADH -> 2-Demethylmenaquinol 8 + NAD+  (cytosol)
   Genes: B793_RS0109860
   MetaNetX MNXR26765

17. Nitrate reductase (Ubiquinol-8), periplasmatic (NO3R1pp)
   2 H+ [cytosol] + Nitrate [cytosol] + Ubiquinol-8 [cytosol] -> H2O [cytosol] + 2 H+ [periplasm] + Nitrite [cytosol] + Ubiquinone-8 [cytosol]

18. nitrite Reductase (NADH) (NTRIR2x), EC 1.7.1.15
   5 H+ + 3 NADH + Nitrite -> 2 H2O + 3 NAD+ + Ammonium  (cytosol)
   Genes: B793_RS0114990 and unknown gene and (B793_RS0114985 or B793_RS0114980)
   MetaNetX MNXR83471

19. Nitrite reductase (NADP) (NTRIR2y), EC 1.7.1.4
   5 H+ + 3 NADPH + Nitrite -> 2 H2O + 3 NADP+ + Ammonium  (cytosol)
   Genes: B793_RS0114980 or B793_RS0114985
   MetaNetX MNXR83472

20. sn-glycerol 3-phosphate:quinone oxidoreductase (SNG3PQOR)
   Glycerol 3-phosphate + Chinone <-> Dihydroxyacetone phosphate + Hydroquinone  (cytosol)
   Genes: WP_005081722.1 or DS737_RS07250

21. cytochrome oxidase bd (menaquinol-8: 2 protons), periplasmatic (CYTBD2pp)
   2 H+ [cytosol] + Menaquinol 8 [cytosol] + 0.5 O2 [cytosol] -> H2O [cytosol] + 2 H+ [periplasm] + Menaquinone 8 [cytosol]

22. NADH dehydrogenase (menaquinone-8 & 0 protons) (NADH10), EC 1.6.5.3
   H+ + Menaquinone 8 + NADH -> Menaquinol 8 + NAD+  (cytosol)
   Genes: B793_RS0109860
   MetaNetX MNXR83428

23. Nitrate reductase (Menaquinol-8), periplasmatic (NO3R2pp)
   2 H+ [cytosol] + Menaquinol 8 [cytosol] + Nitrate [cytosol] -> H2O [cytosol] + 2 H+ [periplasm] + Menaquinone 8 [cytosol] + Nitrite [cytosol]